One subsystem of AGORA2 Lachnoclostridium nov ERR1022434, a genome-scale metabolic model of Lachnoclostridium nov ERR1022434, version 2.01: 20 reactions and 14 genes.
Reactions are grouped by the subsystem they have in other AGORA2 strains.

reaction | equation | compartment | EC | gene rule | PMID
4-amino-4-deoxychorismate synthase | chorismate + L-glutamine -> 4-amino-4-deoxychorismate + L-glutamate | cytoplasm | 2.6.1.85 | ERR1022434.contigs.RAST.CDS.2576 | -
dihydrofolate synthase | ATP + Dihydropteroate + L-glutamate -> ADP + 7,8-Dihydrofolate + H+ + phosphate | cytoplasm | 6.3.2.12 | (ERR1022434.contigs.RAST.CDS.2047 or ERR1022434.contigs.RAST.CDS.3300) and (ERR1022434.contigs.RAST.CDS.3300 or ERR1022434.contigs.RAST.CDS.2047) | -
dihydrofolate reductase | 7,8-Dihydrofolate + NADP+ <-> Folate + NADPH | cytoplasm | 1.5.1.3 | ERR1022434.contigs.RAST.CDS.3638 | -
Dihydrofolate Reductase | 7,8-Dihydrofolate + H+ + NADPH <-> NADP+ + 5,6,7,8-Tetrahydrofolate | cytoplasm | 1.5.1.3 | ERR1022434.contigs.RAST.CDS.3638 | -
TetrahydrofolateL-glutamate gamma-ligase (ADP-forming) | ATP + L-glutamate + 5,6,7,8-Tetrahydrofolate -> ADP + H+ + phosphate + Tetrahydrofolyl-[Glu](2) | cytoplasm | 6.3.2.17 | (ERR1022434.contigs.RAST.CDS.3300 or ERR1022434.contigs.RAST.CDS.2047) and (ERR1022434.contigs.RAST.CDS.2047 or ERR1022434.contigs.RAST.CDS.3300) | -
Formate-Tetrahydrofolate Ligase | ATP + Formate + 5,6,7,8-Tetrahydrofolate -> 10-Formyltetrahydrofolate + ADP + phosphate | cytoplasm | 6.3.2.17 | ERR1022434.contigs.RAST.CDS.3003 or ERR1022434.contigs.RAST.CDS.2705 | -
Folylpolyglutamate Synthetase (10Fthf) | 10-Formyltetrahydrofolate + ATP + 4 L-glutamate -> 10-formyltetrahydrofolate-[Glu](5) + ADP + 3 H2O + H+ + phosphate | cytoplasm | 6.3.2.17 | (ERR1022434.contigs.RAST.CDS.3300 or ERR1022434.contigs.RAST.CDS.2047) and (ERR1022434.contigs.RAST.CDS.3300 or ERR1022434.contigs.RAST.CDS.2047) | -
Methenyltetrahydrofolate Cyclohydrolase | H2O + 5,10-Methenyltetrahydrofolate <-> 10-Formyltetrahydrofolate + H+ | cytoplasm | 3.5.4.9 | ERR1022434.contigs.RAST.CDS.2705 or ERR1022434.contigs.RAST.CDS.3003 or (ERR1022434.contigs.RAST.CDS.2707 and ERR1022434.contigs.RAST.CDS.2707) | -
alkaline phosphatase (Dihydroneopterin) | 7,8-dihydroneopterin 3-triphosphate(4-) + 3 H2O -> Dihydroneopterin + 2 H+ + 3 phosphate | cytoplasm | 3.1.3.1 | ERR1022434.contigs.RAST.CDS.2045 | -
dihydropteroate synthase | 2-Amino-4-hydroxy-6-hydroxymethyl-7,8-dihydropteridine + 4-Aminobenzoate -> Dihydropteroate + H2O | cytoplasm | 2.5.1.15 | ERR1022434.contigs.RAST.CDS.2044 | -
Formiminotetrahydrofolate Cyclodeaminase (Ec 4.3.1.4) | 5-Formiminotetrahydrofolate + 2 H+ <-> 5,10-Methenyltetrahydrofolate + Ammonium | cytoplasm | 3.2.1.18 | ERR1022434.contigs.RAST.CDS.2706 | -
Methylenetetrahydrofolate Dehydrogenase (NADP) | 5,10-Methylenetetrahydrofolate + NADP+ <-> 5,10-Methenyltetrahydrofolate + NADPH | cytoplasm | 1.5.1.5 | ERR1022434.contigs.RAST.CDS.2707 and ERR1022434.contigs.RAST.CDS.2707 | -
5-Formethyltetrahydrofolate Cyclo-Ligase | 5-formyltetrahydrofolate(2-) + ATP -> ADP + 5,10-Methenyltetrahydrofolate + phosphate | cytoplasm | 6.3.3.2 | ERR1022434.contigs.RAST.CDS.1355 | -
2-amino-4-hydroxy-6-hydroxymethyldihydropteridine diphosphokinase | 2-Amino-4-hydroxy-6-hydroxymethyl-7,8-dihydropteridine + ATP -> 2-Amino-4-hydroxy-6-hydroxymethyl-7,8-dihydropteridine diphosphate + AMP + H+ | cytoplasm | 2.7.6.3 | ERR1022434.contigs.RAST.CDS.2043 | -
dihydropteroate synthase | 2-Amino-4-hydroxy-6-hydroxymethyl-7,8-dihydropteridine diphosphate + 4-Aminobenzoate -> Dihydropteroate + Diphosphate | cytoplasm | 2.5.1.15 | ERR1022434.contigs.RAST.CDS.2044 | -
methylenetetrahydrofolate reductase NADPH2 | 5-Methyltetrahydrofolate + NADP+ <-> 2 H+ + 5,10-Methylenetetrahydrofolate + NADPH | cytoplasm | 1.5.1.20 | ERR1022434.contigs.RAST.CDS.2841 | -
GTP 7, 8-8, 9-Dihydrolase | GTP + H2O -> Formamidopyrimidine nucleoside triphosphate | cytoplasm | 3.5.4.16 | ERR1022434.contigs.RAST.CDS.2046 | -
Formamidopyrimidine Nucleoside Triphosphate 7, 8-8, 9-Dihydrolase | Formamidopyrimidine nucleoside triphosphate + H2O -> 2,5-Diaminopyrimidine nucleoside triphosphate + Formate + H+ | cytoplasm | 3.5.4.16 | ERR1022434.contigs.RAST.CDS.2046 | -
GTP 7, 8-8, 9-Dihydrolase | 2,5-Diaminopyrimidine nucleoside triphosphate -> 2,5-Diamino-6-(5-triphosphoryl-3,4-trihydroxy-2-oxopentyl)- amino-4-oxopyrimidine | cytoplasm | 3.5.4.16 | ERR1022434.contigs.RAST.CDS.2046 | -
2-Amino-4-Hydroxy-6- (Erythro-1, 2, 3-Trihydroxypropyl) Dihydropteridine Triphosphate 7, 8-8, 9-Dihydrolase | 7,8-dihydroneopterin 3-triphosphate(4-) + H2O -> 2,5-Diamino-6-(5-triphosphoryl-3,4-trihydroxy-2-oxopentyl)- amino-4-oxopyrimidine | cytoplasm | 3.5.4.16 | ERR1022434.contigs.RAST.CDS.2046 | -

Genes: ERR1022434.contigs.RAST.CDS.2576, ERR1022434.contigs.RAST.CDS.2045, ERR1022434.contigs.RAST.CDS.3638, ERR1022434.contigs.RAST.CDS.2047, ERR1022434.contigs.RAST.CDS.3300, ERR1022434.contigs.RAST.CDS.2044, ERR1022434.contigs.RAST.CDS.2706, ERR1022434.contigs.RAST.CDS.1355, ERR1022434.contigs.RAST.CDS.3003, ERR1022434.contigs.RAST.CDS.2705, ERR1022434.contigs.RAST.CDS.2043, ERR1022434.contigs.RAST.CDS.2841, ERR1022434.contigs.RAST.CDS.2707, ERR1022434.contigs.RAST.CDS.2046

Subsystem: Folate metabolism